AGORA2 Salmonella enterica subsp enterica serovar Typhimurium str STm11: Peptide metabolism
Organism: Salmonella enterica subsp enterica serovar Typhimurium str STm11
18 reactions and 8 genes.

1. Hydrolysis of L-alanyl-L-aspartate, EC 3.4.11.23
   L-alanyl-L-aspartate + Water ⇌ L-alanine + L-aspartate  (cytosol)
   Genes: B579_RS34810 or B579_RS36560 or B579_RS48655 or B579_RS37635 or B579_RS28710 or (WP_000133541.1 or B579_RS50195) or (B579_RS28710 or B579_RS36730)

2. Hydrolysis of L-alanyl-L-glutamine, EC 3.4.11.23
   L-alanyl-L-glutamine + Water ⇌ L-alanine + L-glutamine  (cytosol)
   Genes: B579_RS34810 or B579_RS36560 or B579_RS48655 or B579_RS37635 or B579_RS28710 or (B579_RS50195 or WP_000133541.1) or (B579_RS28710 or B579_RS36730)

3. Hydrolysis of L-alanyl-L-glutamate, EC 3.4.11.23
   L-alanyl-L-glutamate + Water ⇌ L-alanine + L-glutamate  (cytosol)
   Genes: B579_RS34810 or B579_RS36560 or B579_RS48655 or B579_RS37635 or B579_RS28710 or (B579_RS50195 or WP_000133541.1) or (B579_RS36730 or B579_RS28710)

4. Hydrolysis of L-alanylglycine, EC 3.4.11.23
   L-alanylglycine + Water ⇌ L-alanine + Glycine  (cytosol)
   Genes: B579_RS34810 or B579_RS36560 or B579_RS48655 or B579_RS37635 or B579_RS28710 or (WP_000133541.1 or B579_RS50195) or (B579_RS28710 or B579_RS36730)

5. Hydrolysis of L-alanyl-L-histidine, EC 3.4.11.23
   L-alanyl-L-histidine + Water ⇌ L-alanine + L-histidine  (cytosol)
   Genes: B579_RS34810 or B579_RS36560 or B579_RS48655 or B579_RS37635 or B579_RS28710 or (WP_000133541.1 or B579_RS50195) or (B579_RS36730 or B579_RS28710)

6. Hydrolysis of L-alanyl-L-leucine, EC 3.4.11.23
   L-alanyl-L-leucine + Water ⇌ L-alanine + L-leucine  (cytosol)
   Genes: B579_RS34810 or B579_RS36560 or B579_RS48655 or B579_RS37635 or B579_RS28710 or (B579_RS50195 or WP_000133541.1) or (B579_RS36730 or B579_RS28710)

7. Hydrolysis of L-alanyl-L-threonine, EC 3.4.11.23
   L-alanyl-L-threonine + Water ⇌ L-alanine + L-threonine  (cytosol)
   Genes: B579_RS34810 or B579_RS36560 or B579_RS48655 or B579_RS37635 or B579_RS28710 or (B579_RS50195 or WP_000133541.1) or (B579_RS28710 or B579_RS36730)

8. Hydrolysis of L-methionyl-L-alanine, EC 3.4.11.23
   Water + L-methionyl-L-alanine ⇌ L-alanine + L-methionine  (cytosol)
   Genes: B579_RS34810 or B579_RS36560 or B579_RS48655 or B579_RS37635 or B579_RS28710 or (B579_RS50195 or WP_000133541.1) or (B579_RS36730 or B579_RS28710)

9. Hydrolysis of Glycyl-L-methionine, EC 3.4.11.23
   Glycyl-L-methionine + Water ⇌ Glycine + L-methionine  (cytosol)
   Genes: B579_RS34810 or B579_RS36560 or B579_RS48655 or B579_RS37635 or B579_RS28710 or (B579_RS50195 or WP_000133541.1) or (B579_RS28710 or B579_RS36730)

10. Hydrolysis of Glycyl-L-asparagine, EC 3.4.11.23
   Glycyl-L-asparagine + Water ⇌ L-asparagine + Glycine  (cytosol)
   Genes: B579_RS34810 or B579_RS36560 or B579_RS48655 or B579_RS37635 or B579_RS28710 or (WP_000133541.1 or B579_RS50195) or (B579_RS36730 or B579_RS28710)

11. Hydrolysis of Glycyl-L-aspartate, EC 3.4.11.23
   Glycyl-L-aspartate + Water ⇌ L-aspartate + Glycine  (cytosol)
   Genes: B579_RS34810 or B579_RS36560 or B579_RS48655 or B579_RS37635 or B579_RS28710 or (B579_RS50195 or WP_000133541.1) or (B579_RS36730 or B579_RS28710)

12. Hydrolysis of Glycyl-L-glutamine, EC 3.4.11.23
   Glycyl-L-glutamine + Water ⇌ L-glutamine + Glycine  (cytosol)
   Genes: B579_RS34810 or B579_RS36560 or B579_RS48655 or B579_RS37635 or B579_RS28710 or (B579_RS50195 or WP_000133541.1) or (B579_RS28710 or B579_RS36730)

13. Hydrolysis of Glycyl-L-glutamate, EC 3.4.11.23
   Glycyl-L-glutamate + Water ⇌ L-glutamate + Glycine  (cytosol)
   Genes: B579_RS34810 or B579_RS36560 or B579_RS48655 or B579_RS37635 or B579_RS28710 or (WP_000133541.1 or B579_RS50195) or (B579_RS28710 or B579_RS36730)

14. Hydrolysis of Glycylleucine, EC 3.4.11.2
   Glycylleucine + Water ⇌ Glycine + L-leucine  (cytosol)
   Genes: B579_RS34810 or B579_RS36560 or B579_RS48655 or B579_RS37635 or B579_RS28710 or (B579_RS50195 or WP_000133541.1) or (B579_RS28710 or B579_RS36730)

15. Hydrolysis of Glycylphenylalanine, EC 3.4.11.2
   Glycylphenylalanine + Water ⇌ Glycine + L-phenylalanine  (cytosol)
   Genes: B579_RS34810 or B579_RS36560 or B579_RS48655 or B579_RS37635 or B579_RS28710 or (WP_000133541.1 or B579_RS50195) or (B579_RS28710 or B579_RS36730)

16. Hydrolysis of Prolylglycine, EC 3.4.13.18
   Glycylproline + Water ⇌ Glycine + L-proline  (cytosol)
   Genes: B579_RS34810 or B579_RS36560 or B579_RS48655 or B579_RS37635 or B579_RS28710 or (B579_RS50195 or WP_000133541.1) or (B579_RS28710 or B579_RS36730)

17. Hydrolysis of Glycyl-L-tyrosine, EC 3.4.11.23
   Glycyl-L-tyrosine + Water ⇌ Glycine + L-tyrosine  (cytosol)
   Genes: B579_RS34810 or B579_RS36560 or B579_RS48655 or B579_RS37635 or B579_RS28710 or (WP_000133541.1 or B579_RS50195) or (B579_RS36730 or B579_RS28710)

18. Gly-Cys aminopeptidase
   Gly-Cys + Water → L-cysteine + Glycine  (cytosol)
   Genes: B579_RS34810 or B579_RS36560 or B579_RS48655 or B579_RS37635 or B579_RS28710 or (B579_RS50195 or WP_000133541.1) or (B579_RS36730 or B579_RS28710)